Phenylalanine, tyrosine and tryptophan biosynthesis in Saccharomyces cerevisiae S288C
Subsystem of Model Exported from COBRA Toolbox (hongzhonglu/yeast_GEM_multi_omics_analysis), a genome-scale metabolic model of Saccharomyces cerevisiae S288C. It holds 18 reactions and 13 genes.

1. 2-deoxy-D-arabino-heptulosonate 7-phosphate synthetase
   D-erythrose 4-phosphate + H2O + phosphoenolpyruvate → 7-phospho-2-dehydro-3-deoxy-D-arabino-heptonic acid + phosphate  (cytoplasm)
   Genes: ARO3 or ARO4

2. 3-deoxy-D-arabino-heptulosonate 7-phosphate synthetase
   D-erythrose 4-phosphate + H2O + phosphoenolpyruvate → 7-phospho-2-dehydro-3-deoxy-D-arabino-heptonic acid + phosphate  (cytoplasm)
   Genes: ARO4 or ARO3

3. 3-dehydroquinate synthase
   7-phospho-2-dehydro-3-deoxy-D-arabino-heptonic acid → 3-dehydroquinate + phosphate  (cytoplasm)
   Genes: ARO1

4. 3-dehydroquinate dehydratase
   3-dehydroquinate → 3-dehydroshikimate + H2O  (cytoplasm)
   Genes: ARO1

5. shikimate dehydrogenase
   3-dehydroshikimate + H+ + NADPH → NADP(+) + shikimate  (cytoplasm)
   Genes: ARO1

6. prephenate dehydrogenase (NADP)
   NADP(+) + prephenate → 3-(4-hydroxyphenyl)pyruvate + carbon dioxide + NADPH  (cytoplasm)
   Genes: TYR1

7. shikimate kinase
   ATP + shikimate → 3-phosphoshikimic acid + ADP + H+  (cytoplasm)
   Genes: ARO1

8. 3-phosphoshikimate 1-carboxyvinyltransferase
   3-phosphoshikimic acid + phosphoenolpyruvate → 5-O-(1-carboxyvinyl)-3-phosphoshikimic acid + phosphate  (cytoplasm)
   Genes: ARO1

9. chorismate synthase
   5-O-(1-carboxyvinyl)-3-phosphoshikimic acid → chorismate + phosphate  (cytoplasm)
   Genes: ARO2

10. anthranilate synthase
   chorismate + L-glutamine → anthranilate + H+ + L-glutamate + pyruvate  (cytoplasm)
   Genes: TRP2 and TRP3

11. anthranilate phosphoribosyltransferase
   anthranilate + PRPP → diphosphate + N-(5-phospho-beta-D-ribosyl)anthranilate  (cytoplasm)
   Genes: TRP4

12. phosphoribosylanthranilate isomerase
   N-(5-phospho-beta-D-ribosyl)anthranilate → 1-(2-carboxyphenylamino)-1-deoxy-D-ribulose 5-phosphate  (cytoplasm)
   Genes: TRP1

13. indole-3-glycerol-phosphate synthase
   1-(2-carboxyphenylamino)-1-deoxy-D-ribulose 5-phosphate + H+ → 1-C-(indol-3-yl)glycerol 3-phosphate + carbon dioxide + H2O  (cytoplasm)
   Genes: TRP3

14. tryptophan synthase (indoleglycerol phosphate)
   1-C-(indol-3-yl)glycerol 3-phosphate + L-serine → glyceraldehyde 3-phosphate + H2O + L-tryptophan  (cytoplasm)
   Genes: TRP5

15. tryptophan transaminase
   2-oxoglutarate + L-tryptophan → indole-3-pyruvate + L-glutamate  (cytoplasm)
   Genes: ARO8

16. phenylalanine transaminase
   2-oxoglutarate + L-phenylalanine ⇌ keto-phenylpyruvate + L-glutamate  (cytoplasm)
   Genes: ARO8
   Note: MetaNetX ID curated (PR #220)

17. chorismate mutase
   chorismate → prephenate  (cytoplasm)
   Genes: ARO7

18. prephenate dehydratase
   H+ + prephenate → carbon dioxide + H2O + keto-phenylpyruvate  (cytoplasm)
   Genes: PHA2
   Note: MetaNetX ID curated (PR #220)